Amino sugar and nucleotide sugar metabolism in Parabacteroides distasonis (metagenomic species pangenome msp_0012)
Subsystem of Gut microbiome atlas model msp_0012, a genome-scale metabolic model of Parabacteroides distasonis (metagenomic species pangenome msp_0012). It holds 32 reactions.
The model file names no subsystems; reactions are grouped by the subsystem or pathway that their identifiers have in BiGG, VMH, KEGG or MetaCyc, so a group may be only a fragment of its pathway.

reaction | equation | compartment | EC | gene rule | PMID
rxn00016: Hexosaminidase | H2O + Chitobiose → 2 N-Acetyl-D-glucosamine | cytosol | 3.2.1.52 | - | -
rxn00897: N-Acyl-D-glucosamine 2-epimerase | N-Acetyl-D-glucosamine ⇌ N-Acetyl-D-mannosamine | cytosol | 5.1.3.8 | - | -
rxn01316: N-Acetylneuraminate pyruvate-lyase (pyruvate-phosphorylating) | H2O + Phosphoenolpyruvate + N-Acetyl-D-mannosamine → Phosphate + H+ + Neu5Ac | cytosol | 2.5.1.56, 4.1.3.19 | - | -
rxn00827: CTP:N-acylneuraminate cytidylyltransferase | CTP + Neu5Ac → PPi + CMP-N-acetylneuraminate | cytosol | 2.7.7.43 | - | -
rxn01322: N-Acetylneuraminate pyruvate-lyase | Neu5Ac ⇌ Pyruvate + N-Acetyl-D-mannosamine | cytosol | 4.1.3.3 | - | -
rxn01075: UDP-L-arabinose 4-epimerase | UDP-L-arabinose ⇌ UDP-xylose | cytosol | 5.1.3.5 | - | -
rxn01439: ATP:D-glucosamine phosphotransferase | ATP + GLUM → ADP + D-Glucosamine phosphate | cytosol | 2.7.1.1, 2.7.1.8 | - | -
rxn00552: D-Glucosamine-6-phosphate ketol-isomerase(deaminating) | H2O + D-Glucosamine phosphate ⇌ NH3 + D-fructose-6-phosphate | cytosol | 3.5.99.6 | - | -
rxn01485: D-Glucosamine 1-phosphate 1,6-phosphomutase | D-Glucosamine1-phosphate ⇌ D-Glucosamine phosphate | cytosol | 5.4.2.10, 5.4.2.2 | - | -
rxn01750: CDPglucose 4,6-hydro-lyase | CDP-glucose → H2O + CDP-4-dehydro-6-deoxy-D-glucose | cytosol | 4.2.1.45 | - | -
rxn02432: CDP-4-dehydro-3,6-dideoxy-D-glucose:NAD+ 3-oxydoreductase | NADH + H+ + CDP-4-dehydro-6-deoxy-D-glucose → H2O + NAD + CDP-4-dehydro-3,6-dideoxy-D-glucose | cytosol | 1.17.1.1 | - | -
rxn02433: CDP-4-dehydro-3,6-dideoxy-D-glucose:NADP+ 3-oxydoreductase | NADPH + H+ + CDP-4-dehydro-6-deoxy-D-glucose → H2O + NADP + CDP-4-dehydro-3,6-dideoxy-D-glucose | cytosol | 1.17.1.1 | - | -
rxn02943: CTP:N-acylneuraminate cytidylyltransferase | CTP + NeuNGc → PPi + CMP-NeuNGc | cytosol | 2.7.7.43 | - | -
rxn03122: UDP-2-acetamido-4-amino-2,4,6-trideoxyglucose:2-oxoglutarate | 2-Oxoglutarate + UDP-2-acetamido-4-amino-2,4,6-trideoxyglucose → L-Glutamate + UDP-2-acetamido-4-dehydro-2,6-dideoxyglucose | cytosol | 2.6.1.34 | - | -
rxn03638: Acetyl-CoA:D-glucosamine-1-phosphate N-acetyltransferase | Acetyl-CoA + D-Glucosamine1-phosphate → CoA + H+ + N-Acetyl-D-glucosamine1-phosphate | cytosol | 2.3.1.157, 2.3.1.4 | - | -
rxn00293: UTP:N-acetyl-alpha-D-glucosamine-1-phosphate uridylyltransferase | UTP + N-Acetyl-D-glucosamine1-phosphate ⇌ PPi + UDP-N-acetylglucosamine | cytosol | 2.7.7.23 | - | -
rxn00295: UDP-N-acetyl-D-glucosamine 4-epimerase | UDP-N-acetylglucosamine ⇌ UDP-N-acetyl-D-galactosamine | cytosol | 5.1.3.7 | - | -
rxn04703 | H2O + 2 NAD + UDP-N-acetyl-D-galactosamine → 2 NADH + 3 H+ + UDP-N-acetyl-D-galactosaminuronic acid | cytosol | 1.1.1.- | - | -
rxn00297: UDP-N-acetyl-D-glucosamine 2-epimerase | UDP-N-acetylglucosamine ⇌ UDP-N-acetyl-D-mannosamine | cytosol | 5.1.3.14 | - | -
rxn01953 | H2O + UDP-N-acetyl-D-mannosamine → UDP + N-Acetyl-D-mannosamine | cytosol | 3.1.4.-, 5.1.3.14 | - | -
rxn02377: UDP-N-acetyl-D-mannosamine:NAD+ 1-oxidoreductase | H2O + 2 NAD + UDP-N-acetyl-D-mannosamine → 2 NADH + 3 H+ + UDP-N-acetyl-D-mannosaminouronate | cytosol | 1.1.1.- | - | -
rxn00461: Phosphoenolpyruvate:UDP-N-acetyl-D-glucosamine | UDP-N-acetylglucosamine + Phosphoenolpyruvate ⇌ Phosphate + H+ + UDP-N-acetylglucosamine enolpyruvate | cytosol | 2.5.1.7 | - | -
rxn02284: UDP-N-acetylmuramate:NADP+ oxidoreductase | NADH + H+ + UDP-N-acetylglucosamine enolpyruvate → NAD + UDP-MurNAc | cytosol | 1.1.1.158 | - | -
rxn02285: UDP-N-acetylmuramate:NADP+ oxidoreductase | NADPH + H+ + UDP-N-acetylglucosamine enolpyruvate → NADP + UDP-MurNAc | cytosol | 1.1.1.158 | - | -
rxn07473 | NAD + UDPglucuronate ⇌ NADH + CO2 + UDP-L-Ara4O | cytosol | 1.1.1.- | - | -
rxn07474 | 2-Oxoglutarate + UDP-L-Ara4N → L-Glutamate + UDP-L-Ara4O | cytosol | 2.6.1.- | - | -
rxn07475 | 10-Formyltetrahydrofolate + UDP-L-Ara4N → H+ + Tetrahydrofolate + UDP-L-Ara4FN | cytosol | 2.1.2.- | - | -
rxn07476 | Undecaprenylphosphate + UDP-L-Ara4FN ⇌ UDP + Undecaprenyl phosphate alpha-L-Ara4FN | cytosol | 2.7.8.- | - | -
rxn08044: N-acetylmuramate 6-phosphate hydrolase | H2O + MurNAc 6-phosphate → D-Lactate + N-Acetyl-D-glucosamine 6-phosphate | cytosol | 4.2.1.126 | - | -
rxn01484: N-Acetyl-D-glucosamine-6-phosphate amidohydrolase | H2O + N-Acetyl-D-glucosamine 6-phosphate → Acetate + D-Glucosamine phosphate | cytosol | 3.5.1.25 | - | -
rxn01506: N-Acetyl-D-glucosamine 6-phosphate 2-epimerase | N-Acetyl-D-glucosamine 6-phosphate ⇌ N-Acetylmannosamine 6-phosphate | cytosol | 5.1.3.9 | - | -
rxn03064: N-Acetylneuraminate 9-phosphate pyruvate-lyase | H2O + Phosphoenolpyruvate + N-Acetylmannosamine 6-phosphate → Phosphate + H+ + N-Acetylneuraminate 9-phosphate | cytosol | 2.5.1.56, 2.5.1.57 | - | -